A KEGG organism pathway
Organism: Metallosphaera tengchongensis (Prokaryotes > Archaea > Thermoproteota > Metallosphaera) (part 1 of 5)
Projected from a reference pathway through KEGG orthologs, so not all of it need apply to this organism.

[Reaction sequence 1]
(1) Acetyl-CoA <=> Malonyl-CoA. ATP + Acetyl-CoA + HCO3- <=> ADP + Orthophosphate + Malonyl-CoA (R00742, EC 6.4.1.2). Catalysed by acetyl-CoA/propionyl-CoA carboxylase: GWK48_06030; acetyl-CoA/propionyl-CoA carboxylase: GWK48_00695; biotin carboxyl carrier protein: GWK48_06025.
(2) Malonyl-CoA <=> 3-Oxopropanoate. 3-Oxopropanoate + CoA + NADP+ <=> Malonyl-CoA + NADPH + H+ (R00740, EC 1.2.1.75). Catalysed by malonyl-CoA/succinyl-CoA reductase (NADPH): asd (GWK48_08305).
(3) 3-Oxopropanoate <=> 3-Hydroxypropanoate. 3-Hydroxypropanoate + NADP+ <=> 3-Oxopropanoate + NADPH + H+ (R09289, EC 1.1.1.298). Catalysed by 3-hydroxypropionate dehydrogenase (NADP+): GWK48_03785.
(4) 3-Hydroxypropanoate <=> 3-Hydroxypropionyl-CoA. 3-Hydroxypropionyl-CoA + Diphosphate + AMP <=> 3-Hydroxypropanoate + CoA + ATP (R09286, EC 6.2.1.36). Catalysed by 3-hydroxypropionyl-coenzyme A synthetase: acs (GWK48_00965).
(5) 3-Hydroxypropionyl-CoA <=> Propenoyl-CoA. 3-Hydroxypropionyl-CoA <=> Propenoyl-CoA + H2O (R03045, EC 4.2.1.116, 4.2.1.17). Catalysed by enoyl-CoA hydratase: GWK48_07185; 3-hydroxypropionyl-coenzyme A dehydratase: GWK48_03830.
(6) Propenoyl-CoA <=> Propanoyl-CoA. Propanoyl-CoA + NADP+ <=> Propenoyl-CoA + NADPH + H+ (R00919, EC 1.3.1.84). Catalysed by acryloyl-coenzyme A reductase: GWK48_03460.
(7) Propanoyl-CoA <=> (S)-Methylmalonyl-CoA. ATP + Propanoyl-CoA + HCO3- <=> ADP + Orthophosphate + (S)-Methylmalonyl-CoA (R01859, EC 6.4.1.3). Catalysed by acetyl-CoA/propionyl-CoA carboxylase: GWK48_06030; acetyl-CoA/propionyl-CoA carboxylase: GWK48_00695; biotin carboxyl carrier protein: GWK48_06025.
(8) (S)-Methylmalonyl-CoA <=> (R)-Methylmalonyl-CoA. (R)-Methylmalonyl-CoA <=> (S)-Methylmalonyl-CoA (R02765, EC 5.1.99.1). Catalysed by methylmalonyl-CoA/ethylmalonyl-CoA epimerase: mce (GWK48_09180).
(9) (R)-Methylmalonyl-CoA <=> Succinyl-CoA (R00833, EC 5.4.99.2). Catalysed by methylmalonyl-CoA mutase, N-terminal domain: GWK48_09185; methylmalonyl-CoA mutase, C-terminal domain: GWK48_03635.
(10) Succinyl-CoA <=> Succinate semialdehyde. Succinyl-CoA + NADPH + H+ <=> Succinate semialdehyde + NADP+ + CoA (R09280, EC 1.2.1.76). Catalysed by malonyl-CoA/succinyl-CoA reductase (NADPH): asd; succinyl-CoA reductase: GWK48_02495.
(11) Succinate semialdehyde <=> 4-Hydroxybutanoic acid. 4-Hydroxybutanoic acid + NADP+ <=> Succinate semialdehyde + H+ + NADPH (R09281, EC 1.1.1.-). Catalysed by succinate semialdehyde reductase (NADPH): GWK48_03470.
(12) 4-Hydroxybutanoic acid <=> 4-Hydroxybutyryl-CoA. 4-Hydroxybutanoic acid + ATP + CoA <=> 4-Hydroxybutyryl-CoA + AMP + Diphosphate (R09279, EC 6.2.1.40). Catalysed by 4-hydroxybutyrate---CoA ligase (AMP-forming): GWK48_07475; 4-hydroxybutyrate---CoA ligase (AMP-forming): GWK48_03480; 4-hydroxybutyrate---CoA ligase (AMP-forming): GWK48_07380.
(13) 4-Hydroxybutyryl-CoA <=> Crotonoyl-CoA. 4-Hydroxybutyryl-CoA <=> Crotonoyl-CoA + H2O (R10782, EC 4.2.1.120). Catalysed by 4-hydroxybutyryl-CoA dehydratase / vinylacetyl-CoA-Delta-isomerase: GWK48_00525, GWK48_10830.
(14) Crotonoyl-CoA <=> (S)-3-Hydroxybutanoyl-CoA. (S)-3-Hydroxybutanoyl-CoA <=> Crotonoyl-CoA + H2O (R03026, EC 4.2.1.17). Catalysed by enoyl-CoA hydratase: GWK48_07185; enoyl-CoA hydratase / 3-hydroxyacyl-CoA dehydrogenase: GWK48_03475, GWK48_07365, GWK48_07450.
(15) (S)-3-Hydroxybutanoyl-CoA <=> Acetoacetyl-CoA. (S)-3-Hydroxybutanoyl-CoA + NAD+ <=> Acetoacetyl-CoA + NADH + H+ (R01975, EC 1.1.1.35). Catalysed by enoyl-CoA hydratase / 3-hydroxyacyl-CoA dehydrogenase: GWK48_03475, GWK48_07365, GWK48_07450.
(16) Acetoacetyl-CoA <=> Acetyl-CoA. 2 Acetyl-CoA <=> CoA + Acetoacetyl-CoA (R00238, EC 2.3.1.9). Catalysed by acetyl-CoA C-acetyltransferase: GWK48_00375, GWK48_01825, GWK48_06500, GWK48_06505, GWK48_07350, GWK48_07405, GWK48_09085.

[Reaction sequence 2]
(1) Acetyl-CoA <=> Pyruvate. 2 Reduced ferredoxin + Acetyl-CoA + CO2 + 2 H+ <=> 2 Oxidized ferredoxin + Pyruvate + CoA (R01196, EC 1.2.7.1, 1.2.7.11). Catalysed by pyruvate ferredoxin oxidoreductase alpha subunit: GWK48_06690, GWK48_07320; pyruvate ferredoxin oxidoreductase beta subunit: GWK48_06695, GWK48_07325, GWK48_07880; pyruvate ferredoxin oxidoreductase delta subunit: GWK48_06685, GWK48_07315, GWK48_07890; pyruvate ferredoxin oxidoreductase gamma subunit: GWK48_06680, GWK48_07895; 2-oxoglutarate/2-oxoacid ferredoxin oxidoreductase subunit alpha: GWK48_07980; 2-oxoglutarate/2-oxoacid ferredoxin oxidoreductase subunit beta: GWK48_07975.
(2) Pyruvate <=> Phosphoenolpyruvate. ATP + Pyruvate + H2O <=> AMP + Phosphoenolpyruvate + Orthophosphate (R00199, EC 2.7.9.2). Catalysed by pyruvate, water dikinase: ppsA (GWK48_02080), GWK48_06970.
(3) Phosphoenolpyruvate <=> Oxaloacetate. Orthophosphate + Oxaloacetate <=> H2O + Phosphoenolpyruvate + CO2 (R00345, EC 4.1.1.31). Catalysed by phosphoenolpyruvate carboxylase: GWK48_08660.
(4) Oxaloacetate <=> (S)-Malate. (S)-Malate + NAD+ <=> Oxaloacetate + NADH + H+ (R00342, EC 1.1.1.37). Catalysed by malate dehydrogenase: GWK48_06850.
(5) (S)-Malate <=> Fumarate. (S)-Malate <=> Fumarate + H2O (R01082, EC 4.2.1.2). Catalysed by fumarate hydratase subunit alpha: GWK48_07230; fumarate hydratase subunit beta: GWK48_07225; fumarate hydratase, class II: GWK48_00955.
(6) Fumarate <=> Succinate. Quinone + Succinate <=> Hydroquinone + Fumarate (R02164, EC 1.3.5.1). Catalysed by succinate dehydrogenase flavoprotein subunit: GWK48_07220, GWK48_08980; succinate dehydrogenase iron-sulfur subunit: sdhB (GWK48_07205), GWK48_08985; succinate dehydrogenase cytochrome b subunit: sdhC (GWK48_07215), GWK48_08990; succinate dehydrogenase membrane anchor subunit: GWK48_07210; succinate dehydrogenase subunit D: GWK48_08995.
(7) Succinate <=> Succinyl-CoA. ATP + Succinate + CoA <=> ADP + Orthophosphate + Succinyl-CoA (R00405, EC 6.2.1.5). Catalysed by succinyl-CoA synthetase alpha subunit: sucD (GWK48_01555); succinyl-CoA synthetase beta subunit: GWK48_01550.
(8) Succinyl-CoA <=> Succinate semialdehyde. Reaction R09280 (asd, GWK48_02495), as in step 10 of reaction sequence 1.
(9) Succinate semialdehyde <=> 4-Hydroxybutanoic acid. Reaction R09281 (GWK48_03470), as in step 11 of reaction sequence 1.
(10) 4-Hydroxybutanoic acid <=> 4-Hydroxybutyryl-CoA. Reaction R09279 (GWK48_07475, GWK48_03480, GWK48_07380), as in step 12 of reaction sequence 1.
(11) 4-Hydroxybutyryl-CoA <=> Crotonoyl-CoA. Reaction R10782 (GWK48_00525, GWK48_10830), as in step 13 of reaction sequence 1.
(12) Crotonoyl-CoA <=> (S)-3-Hydroxybutanoyl-CoA. Reaction R03026 (GWK48_07185, GWK48_03475, GWK48_07365, GWK48_07450), as in step 14 of reaction sequence 1.
(13) (S)-3-Hydroxybutanoyl-CoA <=> Acetoacetyl-CoA. Reaction R01975 (GWK48_03475, GWK48_07365, GWK48_07450), as in step 15 of reaction sequence 1.
(14) Acetoacetyl-CoA <=> Acetyl-CoA. Reaction R00238 (GWK48_00375, GWK48_01825, GWK48_06500, GWK48_06505, GWK48_07350, GWK48_07405, GWK48_09085), as in step 16 of reaction sequence 1.

[Reaction sequence 3 (genes listed for only part of it)]
(1) Acetyl-CoA + Oxaloacetate <=> Citrate. Citrate + CoA <=> Acetyl-CoA + H2O + Oxaloacetate (R00351, EC 2.3.3.1, 2.3.3.5). Catalysed by citrate synthase: GWK48_01215, GWK48_06550.
(2) Citrate <=> Isocitrate. Citrate <=> cis-Aconitate + H2O (R01325, EC 4.2.1.3). Catalysed by aconitate hydratase: acnA (GWK48_00900). Then: Isocitrate <=> cis-Aconitate + H2O (R01900, EC 4.2.1.3). Catalysed by aconitate hydratase: acnA. Alternatively: Citrate <=> Isocitrate (R01324, EC 4.2.1.3). Catalysed by aconitate hydratase: acnA.
(3) Isocitrate <=> 2-Oxoglutarate. Isocitrate + NADP+ <=> Oxalosuccinate + NADPH + H+ (R01899, EC 1.1.1.42). Catalysed by isocitrate dehydrogenase: GWK48_08850. Then: Oxalosuccinate <=> 2-Oxoglutarate + CO2 (R00268, EC 1.1.1.42). Catalysed by isocitrate dehydrogenase: GWK48_08850. Alternatively: Isocitrate + NADP+ <=> 2-Oxoglutarate + CO2 + NADPH + H+ (R00267, EC 1.1.1.42). Catalysed by isocitrate dehydrogenase: GWK48_08850.
(4) 2-Oxoglutarate + Enzyme N6-(lipoyl)lysine => [Dihydrolipoyllysine-residue succinyltransferase] S-succinyldihydrolipoyllysine. Reaction R00621 then R03316 or R01700. No gene is listed for this step.
(5) [Dihydrolipoyllysine-residue succinyltransferase] S-succinyldihydrolipoyllysine => Succinyl-CoA + Enzyme N6-(dihydrolipoyl)lysine. Reaction R02570. No gene is listed for this step.
(6) Enzyme N6-(dihydrolipoyl)lysine <=> Enzyme N6-(lipoyl)lysine. Enzyme N6-(dihydrolipoyl)lysine + NAD+ <=> Enzyme N6-(lipoyl)lysine + NADH + H+ (R07618, EC 1.8.1.4). Catalysed by dihydrolipoyl dehydrogenase: GWK48_01355, GWK48_03675, GWK48_03870, GWK48_09815.
* Alternative to steps 4-5: 2-Oxoglutarate <=> Succinyl-CoA. 2 Reduced ferredoxin + Succinyl-CoA + CO2 + 2 H+ <=> 2 Oxidized ferredoxin + 2-Oxoglutarate + CoA (R01197, EC 1.2.7.11, 1.2.7.3). Catalysed by 2-oxoglutarate/2-oxoacid ferredoxin oxidoreductase subunit alpha: GWK48_07980; 2-oxoglutarate/2-oxoacid ferredoxin oxidoreductase subunit beta: GWK48_07975.
(7) Succinyl-CoA <=> Succinate. Reaction R00405 (sucD, GWK48_01550), as in step 7 of reaction sequence 2. Alternatively: Succinyl-CoA + Acetate <=> Acetyl-CoA + Succinate (R10343, EC 2.8.3.18). Catalysed by succinyl-CoA:acetate CoA-transferase: GWK48_10820.
(8) Succinate <=> Fumarate. Reaction R02164 (GWK48_07220, GWK48_08980, sdhB, GWK48_08985, sdhC, GWK48_08990, GWK48_07210, GWK48_08995), as in step 6 of reaction sequence 2.
(9) Fumarate <=> (S)-Malate. Reaction R01082 (GWK48_07230, GWK48_07225, GWK48_00955), as in step 5 of reaction sequence 2.
(10) (S)-Malate <=> Oxaloacetate. Reaction R00342 (GWK48_06850), as in step 4 of reaction sequence 2.

[Reaction sequence 4]
(1) Oxaloacetate <=> Phosphoenolpyruvate. GTP + Oxaloacetate <=> GDP + Phosphoenolpyruvate + CO2 (R00431, EC 4.1.1.32). Catalysed by phosphoenolpyruvate carboxykinase (GTP): GWK48_00785. Alternatively: ITP + Oxaloacetate <=> IDP + Phosphoenolpyruvate + CO2 (R00726, EC 4.1.1.32). Catalysed by phosphoenolpyruvate carboxykinase (GTP): GWK48_00785.
(2) Phosphoenolpyruvate <=> 2-Phospho-D-glycerate. 2-Phospho-D-glycerate <=> Phosphoenolpyruvate + H2O (R00658, EC 4.2.1.11). Catalysed by enolase 1/2/3: eno (GWK48_01955).
(3) 2-Phospho-D-glycerate <=> 3-Phospho-D-glycerate (R01518, EC 5.4.2.11, 5.4.2.12). Catalysed by 2,3-bisphosphoglycerate-dependent phosphoglycerate mutase: GWK48_08565; 2,3-bisphosphoglycerate-independent phosphoglycerate mutase: GWK48_04820.
(4) 3-Phospho-D-glycerate <=> 3-Phospho-D-glyceroyl phosphate. ATP + 3-Phospho-D-glycerate <=> ADP + 3-Phospho-D-glyceroyl phosphate (R01512, EC 2.7.2.3). Catalysed by phosphoglycerate kinase: GWK48_01860.
(5) 3-Phospho-D-glyceroyl phosphate <=> D-Glyceraldehyde 3-phosphate. D-Glyceraldehyde 3-phosphate + Orthophosphate + NAD+ <=> 3-Phospho-D-glyceroyl phosphate + NADH + H+ (R01061, EC 1.2.1.59). Catalysed by glyceraldehyde-3-phosphate dehydrogenase (NAD(P)+) (phosphorylating): GWK48_01855. Alternatively: D-Glyceraldehyde 3-phosphate + Orthophosphate + NADP+ <=> 3-Phospho-D-glyceroyl phosphate + NADPH + H+ (R01063, EC 1.2.1.59). Catalysed by glyceraldehyde-3-phosphate dehydrogenase (NAD(P)+) (phosphorylating): GWK48_01855.
(6) D-Glyceraldehyde 3-phosphate <=> Glycerone phosphate (R01015, EC 5.3.1.1). Catalysed by triosephosphate isomerase (TIM): tpiA (GWK48_00830).
(7) Glycerone phosphate + D-Glyceraldehyde 3-phosphate <=> D-Fructose 1,6-bisphosphate. D-Fructose 1,6-bisphosphate <=> Glycerone phosphate + D-Glyceraldehyde 3-phosphate (R01068, EC 4.1.2.13). Catalysed by fructose 1,6-bisphosphate aldolase/phosphatase: GWK48_05370; fructose-bisphosphate aldolase, class I: GWK48_06330.
(8) D-Fructose 1,6-bisphosphate <=> D-Fructose 6-phosphate. D-Fructose 1,6-bisphosphate + H2O <=> D-Fructose 6-phosphate + Orthophosphate (R00762, EC 3.1.3.11). Catalysed by fructose 1,6-bisphosphate aldolase/phosphatase: GWK48_05370.

[Reaction sequence 5]
(1) ADP <=> dADP. dADP + Thioredoxin disulfide + H2O <=> Thioredoxin + ADP (R02017, EC 1.17.4.1). Catalysed by ribonucleoside-diphosphate reductase alpha chain: GWK48_02195; ribonucleoside-diphosphate reductase beta chain: GWK48_00505.
(2) dADP <=> dATP. ATP + dADP <=> ADP + dATP (R01137, EC 2.7.4.6). Catalysed by nucleoside-diphosphate kinase: ndk (GWK48_05040).
(3) New starting compound: GDP <=> dGDP. dGDP + Thioredoxin disulfide + H2O <=> GDP + Thioredoxin (R02019, EC 1.17.4.1). Catalysed by ribonucleoside-diphosphate reductase alpha chain: GWK48_02195; ribonucleoside-diphosphate reductase beta chain: GWK48_00505.
(4) dGDP <=> dGTP. ATP + dGDP <=> ADP + dGTP (R01857, EC 2.7.4.6). Catalysed by nucleoside-diphosphate kinase: ndk.
(5) New starting compound: CDP <=> dCDP. dCDP + Thioredoxin disulfide + H2O <=> Thioredoxin + CDP (R02024, EC 1.17.4.1). Catalysed by ribonucleoside-diphosphate reductase alpha chain: GWK48_02195; ribonucleoside-diphosphate reductase beta chain: GWK48_00505.
(6) dCDP <=> dCTP. ATP + dCDP <=> ADP + dCTP (R02326, EC 2.7.4.6). Catalysed by nucleoside-diphosphate kinase: ndk.
(7) New starting compound: UDP <=> dUDP. dUDP + Thioredoxin disulfide + H2O <=> Thioredoxin + UDP (R02018, EC 1.17.4.1). Catalysed by ribonucleoside-diphosphate reductase alpha chain: GWK48_02195; ribonucleoside-diphosphate reductase beta chain: GWK48_00505.
(8) dUDP <=> dUTP. ATP + dUDP <=> ADP + dUTP (R02331, EC 2.7.4.6). Catalysed by nucleoside-diphosphate kinase: ndk.

[Reaction sequence 6]
(1) D-Gluconic acid <=> 2-Dehydro-3-deoxy-D-gluconate. D-Gluconic acid <=> 2-Dehydro-3-deoxy-D-gluconate + H2O (R01538, EC 4.2.1.140). Catalysed by gluconate/galactonate dehydratase: GWK48_00490.
(2) 2-Dehydro-3-deoxy-D-gluconate <=> 2-Dehydro-3-deoxy-6-phospho-D-gluconate. ATP + 2-Dehydro-3-deoxy-D-gluconate <=> ADP + 2-Dehydro-3-deoxy-6-phospho-D-gluconate (R01541, EC 2.7.1.178). Catalysed by 2-dehydro-3-deoxyglucono/galactono-kinase: GWK48_00440.
(3) 2-Dehydro-3-deoxy-6-phospho-D-gluconate <=> D-Glyceraldehyde 3-phosphate + Pyruvate (R05605, EC 4.1.2.55). Catalysed by 2-dehydro-3-deoxy-phosphogluconate/2-dehydro-3-deoxy-6-phosphogalactonate aldolase: GWK48_00445.
(4) New starting compound: D-Galactonate <=> 2-Dehydro-3-deoxy-D-galactonate. D-Galactonate <=> 2-Dehydro-3-deoxy-D-galactonate + H2O (R03033, EC 4.2.1.140). Catalysed by gluconate/galactonate dehydratase: GWK48_00490.
(5) 2-Dehydro-3-deoxy-D-galactonate <=> 2-Dehydro-3-deoxy-6-phospho-D-galactonate. ATP + 2-Dehydro-3-deoxy-D-galactonate <=> ADP + 2-Dehydro-3-deoxy-6-phospho-D-galactonate (R03387, EC 2.7.1.178). Catalysed by 2-dehydro-3-deoxyglucono/galactono-kinase: GWK48_00440.
(6) 2-Dehydro-3-deoxy-6-phospho-D-galactonate <=> D-Glyceraldehyde 3-phosphate. 2-Dehydro-3-deoxy-6-phospho-D-galactonate <=> Pyruvate + D-Glyceraldehyde 3-phosphate (R01064, EC 4.1.2.55). Catalysed by 2-dehydro-3-deoxy-phosphogluconate/2-dehydro-3-deoxy-6-phosphogalactonate aldolase: GWK48_00445.
(7) D-Glyceraldehyde 3-phosphate <=> 3-Phospho-D-glycerate. D-Glyceraldehyde 3-phosphate + NADP+ + H2O <=> 3-Phospho-D-glycerate + NADPH + H+ (R01058, EC 1.2.1.90). Catalysed by glyceraldehyde-3-phosphate dehydrogenase [NAD(P)+]: GWK48_00435. Alternatively: D-Glyceraldehyde 3-phosphate + NAD+ + H2O <=> 3-Phospho-D-glycerate + NADH + H+ (R10860, EC 1.2.1.90). Catalysed by glyceraldehyde-3-phosphate dehydrogenase [NAD(P)+]: GWK48_00435.

[Reaction sequence 7]
(1) Acetyl-CoA <=> Acetoacetyl-CoA. Reaction R00238 (GWK48_00375, GWK48_01825, GWK48_06500, GWK48_06505, GWK48_07350, GWK48_07405, GWK48_09085), as in step 16 of reaction sequence 1.
(2) Acetoacetyl-CoA + Acetyl-CoA <=> (S)-3-Hydroxy-3-methylglutaryl-CoA. (S)-3-Hydroxy-3-methylglutaryl-CoA + CoA <=> Acetyl-CoA + H2O + Acetoacetyl-CoA (R01978, EC 2.3.3.10). Catalysed by hydroxymethylglutaryl-CoA synthase: GWK48_01820.
(3) (S)-3-Hydroxy-3-methylglutaryl-CoA <=> (R)-Mevalonate. (R)-Mevalonate + CoA + 2 NADP+ <=> (S)-3-Hydroxy-3-methylglutaryl-CoA + 2 NADPH + 2 H+ (R02082, EC 1.1.1.34). Catalysed by hydroxymethylglutaryl-CoA reductase (NADPH): hmgA (GWK48_01835).
(4) (R)-Mevalonate <=> (R)-5-Phosphomevalonate. ATP + (R)-Mevalonate <=> ADP + (R)-5-Phosphomevalonate (R02245, EC 2.7.1.36). Catalysed by mevalonate kinase: mvk (GWK48_01620).
(5) (R)-5-Phosphomevalonate <=> (R)-5-Diphosphomevalonate. ATP + (R)-5-Phosphomevalonate <=> ADP + (R)-5-Diphosphomevalonate (R03245, EC 2.7.4.2). Catalysed by phosphomevalonate kinase: GWK48_01480.
(6) (R)-5-Diphosphomevalonate <=> Isopentenyl diphosphate. ATP + (R)-5-Diphosphomevalonate <=> ADP + Orthophosphate + Isopentenyl diphosphate + CO2 (R01121, EC 4.1.1.33). Catalysed by diphosphomevalonate decarboxylase: mvaD (GWK48_01485).
(7) Isopentenyl diphosphate <=> Dimethylallyl diphosphate (R01123, EC 5.3.3.2). Catalysed by isopentenyl-diphosphate Delta-isomerase: GWK48_04360.

[Reaction sequence 8 (genes listed for only part of it)]
(1) Oxaloacetate + Propanoyl-CoA <=> 2-Methylcitrate. 2-Methylcitrate + CoA <=> Propanoyl-CoA + Oxaloacetate + H2O (R00931, EC 2.3.3.5). Catalysed by 2-methylcitrate synthase: GWK48_01215.
(2) 2-Methylcitrate <=> 2-Methyl-trans-aconitate. Reaction R11263. No gene is listed for this step.
(3) 2-Methyl-trans-aconitate <=> (Z)-But-2-ene-1,2,3-tricarboxylate. Reaction R11264. No gene is listed for this step.
* Alternative to steps 2-3: 2-Methylcitrate <=> (Z)-But-2-ene-1,2,3-tricarboxylate. 2-Methylcitrate <=> (Z)-But-2-ene-1,2,3-tricarboxylate + H2O (R04424, EC 4.2.1.79). Catalysed by 2-methylcitrate dehydratase: GWK48_06535.
(4) (Z)-But-2-ene-1,2,3-tricarboxylate <=> (2S,3R)-3-Hydroxybutane-1,2,3-tricarboxylate. (2S,3R)-3-Hydroxybutane-1,2,3-tricarboxylate <=> (Z)-But-2-ene-1,2,3-tricarboxylate + H2O (R04425, EC 4.2.1.99). Catalysed by aconitate hydratase A / 2-methylisocitrate dehydratase: acnA.
(5) (2S,3R)-3-Hydroxybutane-1,2,3-tricarboxylate <=> Succinate. (2S,3R)-3-Hydroxybutane-1,2,3-tricarboxylate <=> Pyruvate + Succinate (R00409, EC 4.1.3.30). Catalysed by methylisocitrate lyase: prpB (GWK48_06540).
(6) Succinate <=> Fumarate. Reaction R02164 (GWK48_07220, GWK48_08980, sdhB, GWK48_08985, sdhC, GWK48_08990, GWK48_07210, GWK48_08995), as in step 6 of reaction sequence 2.
(7) Fumarate <=> (S)-Malate. Reaction R01082 (GWK48_07230, GWK48_07225, GWK48_00955), as in step 5 of reaction sequence 2.
(8) (S)-Malate <=> Oxaloacetate. Reaction R00342 (GWK48_06850), as in step 4 of reaction sequence 2.

[Reaction sequence 9]
(1) Chorismate <=> Anthranilate. Chorismate + Ammonia <=> Anthranilate + Pyruvate + H2O (R00985, EC 4.1.3.27). Catalysed by anthranilate synthase component I: GWK48_02045; anthranilate synthase component II: GWK48_02040. Alternatively: Chorismate + L-Glutamine <=> Anthranilate + Pyruvate + L-Glutamate (R00986, EC 4.1.3.27). Catalysed by anthranilate synthase component I: GWK48_02045; anthranilate synthase component II: GWK48_02040.
(2) Anthranilate <=> N-(5-Phospho-D-ribosyl)anthranilate. N-(5-Phospho-D-ribosyl)anthranilate + Diphosphate <=> Anthranilate + 5-Phospho-alpha-D-ribose 1-diphosphate (R01073, EC 2.4.2.18). Catalysed by anthranilate phosphoribosyltransferase: trpD (GWK48_02055).
(3) N-(5-Phospho-D-ribosyl)anthranilate <=> 1-(2-Carboxyphenylamino)-1-deoxy-D-ribulose 5-phosphate (R03509, EC 5.3.1.24). Catalysed by phosphoribosylanthranilate isomerase: GWK48_02050.
(4) 1-(2-Carboxyphenylamino)-1-deoxy-D-ribulose 5-phosphate <=> Indoleglycerol phosphate. 1-(2-Carboxyphenylamino)-1-deoxy-D-ribulose 5-phosphate <=> Indoleglycerol phosphate + CO2 + H2O (R03508, EC 4.1.1.48). Catalysed by indole-3-glycerol phosphate synthase: trpC (GWK48_02035).
(5) Indoleglycerol phosphate <=> L-Tryptophan. L-Serine + Indoleglycerol phosphate <=> L-Tryptophan + D-Glyceraldehyde 3-phosphate + H2O (R02722, EC 4.2.1.20). Catalysed by tryptophan synthase alpha chain: GWK48_02060; tryptophan synthase beta chain: GWK48_02065.

[Reaction sequence 10]
(1) L-Glutamine <=> Carbamoyl phosphate. 2 ATP + L-Glutamine + HCO3- + H2O <=> 2 ADP + Orthophosphate + L-Glutamate + Carbamoyl phosphate (R00575, EC 6.3.5.5). Catalysed by carbamoyl-phosphate synthase large subunit: carB (GWK48_03770); carbamoyl-phosphate synthase small subunit: carA (GWK48_03765).
(2) Carbamoyl phosphate <=> N-Carbamoyl-L-aspartate. Carbamoyl phosphate + L-Aspartate <=> Orthophosphate + N-Carbamoyl-L-aspartate (R01397, EC 2.1.3.2). Catalysed by aspartate carbamoyltransferase catalytic subunit: pyrB (GWK48_03340); aspartate carbamoyltransferase regulatory subunit: GWK48_03335.
(3) N-Carbamoyl-L-aspartate <=> (S)-Dihydroorotate. (S)-Dihydroorotate + H2O <=> N-Carbamoyl-L-aspartate (R01993, EC 3.5.2.3). Catalysed by dihydroorotase: GWK48_03325.
(4) (S)-Dihydroorotate <=> Orotate. (S)-Dihydroorotate + Fumarate <=> Orotate + Succinate (R01867, EC 1.3.98.1). Catalysed by dihydroorotate dehydrogenase (fumarate): GWK48_03320.
(5) Orotate + 5-Phospho-alpha-D-ribose 1-diphosphate <=> Orotidine 5'-phosphate. Orotidine 5'-phosphate + Diphosphate <=> Orotate + 5-Phospho-alpha-D-ribose 1-diphosphate (R01870, EC 2.4.2.10). Catalysed by orotate phosphoribosyltransferase: GWK48_03345.
(6) Orotidine 5'-phosphate <=> UMP. Orotidine 5'-phosphate <=> UMP + CO2 (R00965, EC 4.1.1.23). Catalysed by orotidine-5'-phosphate decarboxylase: GWK48_03350.

[Reaction sequence 11]
(1) L-Aspartate <=> 4-Phospho-L-aspartate. ATP + L-Aspartate <=> ADP + 4-Phospho-L-aspartate (R00480, EC 2.7.2.4). Catalysed by aspartate kinase: GWK48_02105.
(2) 4-Phospho-L-aspartate <=> L-Aspartate 4-semialdehyde. L-Aspartate 4-semialdehyde + Orthophosphate + NADP+ <=> 4-Phospho-L-aspartate + NADPH + H+ (R02291, EC 1.2.1.11). Catalysed by aspartate-semialdehyde dehydrogenase: asd (GWK48_02110).
(3) L-Aspartate 4-semialdehyde <=> L-Homoserine. L-Homoserine + NAD+ <=> L-Aspartate 4-semialdehyde + NADH + H+ (R01773, EC 1.1.1.3). Catalysed by homoserine dehydrogenase: GWK48_03840. Alternatively: L-Homoserine + NADP+ <=> L-Aspartate 4-semialdehyde + NADPH + H+ (R01775, EC 1.1.1.3). Catalysed by homoserine dehydrogenase: GWK48_03840.
(4) L-Homoserine <=> O-Phospho-L-homoserine. ATP + L-Homoserine <=> ADP + O-Phospho-L-homoserine (R01771, EC 2.7.1.39). Catalysed by homoserine kinase: GWK48_09005.
(5) O-Phospho-L-homoserine <=> L-Threonine. O-Phospho-L-homoserine + H2O <=> L-Threonine + Orthophosphate (R01466, EC 4.2.3.1). Catalysed by threonine synthase: GWK48_02100, GWK48_03390.

[Reaction sequence 12 (genes listed for only part of it)]
(1) Geranylgeranyl diphosphate <=> Prephytoene diphosphate. 2 Geranylgeranyl diphosphate <=> Diphosphate + Prephytoene diphosphate (R02065, EC 2.5.1.32). Catalysed by 15-cis-phytoene synthase: GWK48_09950.
(2) Prephytoene diphosphate <=> 15-cis-Phytoene. Prephytoene diphosphate <=> Diphosphate + 15-cis-Phytoene (R04218, EC 2.5.1.32). Catalysed by 15-cis-phytoene synthase: GWK48_09950.
(3) 15-cis-Phytoene <=> 15,9'-dicis-Phytofluene. Reaction R09653. No gene is listed for this step.
(4) 15,9'-dicis-Phytofluene <=> 9,15,9'-tricis-zeta-Carotene. Reaction R09654. No gene is listed for this step.
(5) 9,15,9'-tricis-zeta-Carotene <=> 9,9'-dicis-zeta-Carotene. Reaction R09655. No gene is listed for this step.
(6) 9,9'-dicis-zeta-Carotene <=> 7,9,9'-tricis-Neurosporene. Reaction R09656. No gene is listed for this step.
(7) 7,9,9'-tricis-Neurosporene <=> 7,9,7',9'-tetracis-Lycopene. Reaction R09658. No gene is listed for this step.
(8) 7,9,7',9'-tetracis-Lycopene <=> Lycopene. Reaction R07512. No gene is listed for this step.
(9) From the product of step 2: 15-cis-Phytoene <=> all-trans-Phytofluene. 15-cis-Phytoene + Acceptor <=> all-trans-Phytofluene + Reduced acceptor (R09692, EC 1.3.99.28, 1.3.99.29, 1.3.99.31). Catalysed by phytoene desaturase: crtI (GWK48_09960).
(10) all-trans-Phytofluene <=> all-trans-zeta-Carotene. all-trans-Phytofluene + Acceptor <=> all-trans-zeta-Carotene + Reduced acceptor (R04787, EC 1.3.99.28, 1.3.99.29, 1.3.99.31). Catalysed by phytoene desaturase: crtI.
(11) all-trans-zeta-Carotene <=> all-trans-Neurosporene. all-trans-zeta-Carotene + Reduced acceptor + Oxygen <=> all-trans-Neurosporene + 2 H2O + Acceptor (R04798, EC 1.3.99.26, 1.3.99.28, 1.3.99.31). Catalysed by phytoene desaturase: crtI.
(12) all-trans-Neurosporene <=> Lycopene. all-trans-Neurosporene + Reduced acceptor + Oxygen <=> Lycopene + Acceptor + 2 H2O (R04800, EC 1.3.99.26, 1.3.99.31). Catalysed by phytoene desaturase: crtI.

[Reaction sequence 13]
(1) L-2-Aminoadipate <=> LysW-gamma-L-alpha-aminoadipate. L-2-Aminoadipate + alpha-Aminoadipate carrier protein LysW + ATP <=> LysW-gamma-L-alpha-aminoadipate + ADP + Orthophosphate (R09775, EC 6.3.2.43). Catalysed by [lysine-biosynthesis-protein LysW]---L-2-aminoadipate ligase: lysX (GWK48_06250).
(2) LysW-gamma-L-alpha-aminoadipate <=> LysW-gamma-L-alpha-aminoadipyl 6-phosphate. LysW-gamma-L-alpha-aminoadipate + ATP <=> LysW-gamma-L-alpha-aminoadipyl 6-phosphate + ADP (R09776, EC 2.7.2.17). Catalysed by [amino group carrier protein]-L-2-aminoadipate/L-glutamate 6-kinase: GWK48_06265.
(3) LysW-gamma-L-alpha-aminoadipyl 6-phosphate <=> LysW-gamma-L-alpha-aminoadipate 6-semialdehyde. LysW-gamma-L-alpha-aminoadipyl 6-phosphate + NADPH + H+ <=> LysW-gamma-L-alpha-aminoadipate 6-semialdehyde + NADP+ + Orthophosphate (R09777, EC 1.2.1.103). Catalysed by [amino group carrier protein]-6-phospho-L-2-aminoadipate/5-phospho-L-glutamate reductase: GWK48_06270.
(4) LysW-gamma-L-alpha-aminoadipate 6-semialdehyde <=> LysW-gamma-L-lysine. LysW-gamma-L-alpha-aminoadipate 6-semialdehyde + L-Glutamate <=> LysW-gamma-L-lysine + 2-Oxoglutarate (R09778, EC 2.6.1.118). Catalysed by [amino-group carrier protein]-gamma-(L-lysyl/L-ornithyl)-L-glutamate aminotransferase: GWK48_06245.
(5) LysW-gamma-L-lysine <=> L-Lysine. LysW-gamma-L-lysine + H2O <=> L-Lysine + alpha-Aminoadipate carrier protein LysW (R09779, EC 3.5.1.130). Catalysed by [amino group carrier protein]-lysine/ornithine hydrolase: GWK48_06240.

[Reaction sequence 14]
(1) UMP <=> UDP. ATP + UMP <=> ADP + UDP (R00158, EC 2.7.4.22). Catalysed by uridylate kinase: GWK48_02425.
(2) UDP <=> UTP. ATP + UDP <=> ADP + UTP (R00156, EC 2.7.4.6). Catalysed by nucleoside-diphosphate kinase: ndk.
(3) UTP <=> CTP. ATP + UTP + Ammonia <=> ADP + Orthophosphate + CTP (R00571, EC 6.3.4.2). Catalysed by CTP synthase: GWK48_05950. Alternatively: ATP + UTP + L-Glutamine + H2O <=> ADP + Orthophosphate + CTP + L-Glutamate (R00573, EC 6.3.4.2). Catalysed by CTP synthase: GWK48_05950.
(4) CTP <=> CDP. ATP + CDP <=> ADP + CTP (R00570, EC 2.7.4.6). Catalysed by nucleoside-diphosphate kinase: ndk.

[Reaction sequence 15]
(1) D-Gluconic acid <=> 2-Dehydro-3-deoxy-D-gluconate. Reaction R01538 (GWK48_00490), as in step 1 of reaction sequence 6.
(2) 2-Dehydro-3-deoxy-D-gluconate <=> D-Glyceraldehyde + Pyruvate (R08570, EC 4.1.2.55). Catalysed by 2-dehydro-3-deoxy-phosphogluconate/2-dehydro-3-deoxy-6-phosphogalactonate aldolase: GWK48_00445.
(3) New starting compound: D-Galactonate <=> 2-Dehydro-3-deoxy-D-galactonate. Reaction R03033 (GWK48_00490), as in step 4 of reaction sequence 6.
(4) 2-Dehydro-3-deoxy-D-galactonate <=> D-Glyceraldehyde + Pyruvate. 2-Dehydro-3-deoxy-D-galactonate <=> Pyruvate + D-Glyceraldehyde (R10616, EC 4.1.2.55). Catalysed by 2-dehydro-3-deoxy-phosphogluconate/2-dehydro-3-deoxy-6-phosphogalactonate aldolase: GWK48_00445.
(5) D-Glyceraldehyde <=> D-Glycerate. D-Glyceraldehyde + H2O + Acceptor <=> D-Glycerate + Reduced acceptor (R10324, EC 1.2.99.8). Catalysed by glyceraldehyde dehydrogenase large subunit: GWK48_06640; glyceraldehyde dehydrogenase medium subunit: GWK48_06650; glyceraldehyde dehydrogenase small subunit: GWK48_06645.

[Reaction sequence 16]
(1) L-Glutamate <=> LysW-L-glutamate. L-Glutamate + alpha-Aminoadipate carrier protein LysW + ATP <=> LysW-L-glutamate + ADP + Orthophosphate (R10929, EC 6.3.2.60). Catalysed by glutamate---[amino group carrier protein] ligase: lysX (GWK48_03775).
(2) LysW-L-glutamate <=> LysW-L-glutamyl 5-phosphate. LysW-L-glutamate + ATP <=> LysW-L-glutamyl 5-phosphate + ADP (R10930, EC 2.7.2.19). Catalysed by [amino group carrier protein]-L-2-aminoadipate/L-glutamate 6-kinase: GWK48_06265.
(3) LysW-L-glutamyl 5-phosphate <=> LysW-L-glutamate 5-semialdehyde. LysW-L-glutamyl 5-phosphate + NADPH + H+ <=> LysW-L-glutamate 5-semialdehyde + NADP+ + Orthophosphate (R10931, EC 1.2.1.106). Catalysed by [amino group carrier protein]-6-phospho-L-2-aminoadipate/5-phospho-L-glutamate reductase: GWK48_06270.
(4) LysW-L-glutamate 5-semialdehyde <=> LysW-L-ornithine. LysW-L-glutamate 5-semialdehyde + L-Glutamate <=> LysW-L-ornithine + 2-Oxoglutarate (R10932, EC 2.6.1.-). Catalysed by [amino-group carrier protein]-gamma-(L-lysyl/L-ornithyl)-L-glutamate aminotransferase: GWK48_06245.
(5) LysW-L-ornithine <=> L-Ornithine. LysW-L-ornithine + H2O <=> L-Ornithine + alpha-Aminoadipate carrier protein LysW (R10933, EC 3.5.1.132). Catalysed by [amino group carrier protein]-lysine/ornithine hydrolase: GWK48_06240.

[Reaction sequence 17]
(1) GTP <=> (8S)-3',8-Cyclo-7,8-dihydroguanosine 5'-triphosphate. GTP + S-Adenosyl-L-methionine + Reduced acceptor <=> (8S)-3',8-Cyclo-7,8-dihydroguanosine 5'-triphosphate + 5'-Deoxyadenosine + L-Methionine + Acceptor (R09394, EC 4.1.99.22). Catalysed by GTP 3',8-cyclase: moaA (GWK48_01790).
(2) (8S)-3',8-Cyclo-7,8-dihydroguanosine 5'-triphosphate <=> Precursor Z. (8S)-3',8-Cyclo-7,8-dihydroguanosine 5'-triphosphate + H2O <=> Precursor Z + Diphosphate (R11372, EC 4.6.1.17). Catalysed by cyclic pyranopterin monophosphate synthase: moaC (GWK48_03370).
(3) Precursor Z <=> Molybdopterin. Precursor Z + 2 Thiocarboxy-[sulfur-carrier protein] <=> Molybdopterin + 2 Sulfur-carrier protein (R09395, EC 2.8.1.12). Catalysed by MoaE-MoaD fusion protein: GWK48_09150.
(4) Molybdopterin <=> Adenylated molybdopterin. ATP + Molybdopterin <=> Diphosphate + Adenylated molybdopterin (R09726, EC 2.7.7.75). Catalysed by molybdopterin adenylyltransferase: GWK48_08060.
(5) Adenylated molybdopterin <=> Molybdoenzyme molybdenum cofactor. Adenylated molybdopterin + Molybdate <=> Molybdoenzyme molybdenum cofactor + AMP + H2O (R09735, EC 2.10.1.1). Catalysed by molybdopterin molybdotransferase: GWK48_03930.

[Reaction sequence 18 (genes listed for only part of it)]
(1) Glycine + NAD+ <=> ADP-5-ethyl-4-methylthiazole-2-carboxylate. NAD+ + Glycine + Hydrogen sulfide <=> Nicotinamide + ADP-5-ethyl-4-methylthiazole-2-carboxylate + 3 H2O (R12026, EC 2.4.2.59). Catalysed by sulfide-dependent adenosine diphosphate thiazole synthase: GWK48_04735.
(2) ADP-5-ethyl-4-methylthiazole-2-carboxylate <=> 2-(2-Carboxy-4-methylthiazol-5-yl)ethyl phosphate. Reaction R10711. No gene is listed for this step.
(3) New starting compound: Aminoimidazole ribotide <=> 4-Amino-2-methyl-5-(phosphooxymethyl)pyrimidine. Aminoimidazole ribotide + S-Adenosyl-L-methionine <=> 4-Amino-2-methyl-5-(phosphooxymethyl)pyrimidine + 5'-Deoxyadenosine + L-Methionine + Formate + CO (R03472, EC 4.1.99.17). Catalysed by phosphomethylpyrimidine synthase: thiC (GWK48_10035).
(4) 4-Amino-2-methyl-5-(phosphooxymethyl)pyrimidine <=> 4-Amino-5-hydroxymethyl-2-methylpyrimidine diphosphate. ATP + 4-Amino-2-methyl-5-(phosphooxymethyl)pyrimidine <=> ADP + 4-Amino-5-hydroxymethyl-2-methylpyrimidine diphosphate (R04509, EC 2.7.4.7). Catalysed by hydroxymethylpyrimidine kinase / phosphomethylpyrimidine kinase / thiamine-phosphate diphosphorylase: thiD (GWK48_09145).
(5) 4-Amino-5-hydroxymethyl-2-methylpyrimidine diphosphate + 2-(2-Carboxy-4-methylthiazol-5-yl)ethyl phosphate <=> Thiamin monophosphate. 4-Amino-5-hydroxymethyl-2-methylpyrimidine diphosphate + 2-(2-Carboxy-4-methylthiazol-5-yl)ethyl phosphate <=> Thiamin monophosphate + Diphosphate + CO2 (R10712, EC 2.5.1.3). Catalysed by hydroxymethylpyrimidine kinase / phosphomethylpyrimidine kinase / thiamine-phosphate diphosphorylase: thiD; thiamine-phosphate diphosphorylase: GWK48_08190.
(6) Thiamin monophosphate <=> Thiamin diphosphate. ATP + Thiamin monophosphate <=> ADP + Thiamin diphosphate (R00617, EC 2.7.4.16). Catalysed by thiamine-monophosphate kinase: GWK48_05090.

[Reaction sequence 19]
(1) IMP <=> N6-(1,2-Dicarboxyethyl)-AMP. GTP + IMP + L-Aspartate <=> GDP + Orthophosphate + N6-(1,2-Dicarboxyethyl)-AMP (R01135, EC 6.3.4.4). Catalysed by adenylosuccinate synthase: GWK48_05115.
(2) N6-(1,2-Dicarboxyethyl)-AMP <=> AMP. N6-(1,2-Dicarboxyethyl)-AMP <=> Fumarate + AMP (R01083, EC 4.3.2.2). Catalysed by adenylosuccinate lyase: GWK48_05100.
(3) AMP <=> ADP. ATP + AMP <=> 2 ADP (R00127, EC 2.7.4.3). Catalysed by adenylate kinase: GWK48_05725; adenylate kinase: GWK48_04535.
(4) ADP <=> ATP. ATP + NDP <=> ADP + Nucleoside triphosphate (R00331, EC 2.7.4.6). Catalysed by nucleoside-diphosphate kinase: ndk.

[Reaction sequence 20]
(1) Glycine + Lipoylprotein <=> [Protein]-S8-aminomethyldihydrolipoyllysine + CO2 (R03425, EC 1.4.4.2). Catalysed by glycine cleavage system P protein (glycine dehydrogenase) subunit 1: GWK48_01935; glycine cleavage system P protein (glycine dehydrogenase) subunit 2: GWK48_01940.
(2) [Protein]-S8-aminomethyldihydrolipoyllysine + Tetrahydrofolate <=> Dihydrolipoylprotein + 5,10-Methylenetetrahydrofolate + Ammonia (R04125, EC 2.1.2.10). Catalysed by glycine cleavage system T protein (aminomethyltransferase): gcvT (GWK48_01930).
(3) Dihydrolipoylprotein <=> Lipoylprotein. Dihydrolipoylprotein + NAD+ <=> Lipoylprotein + NADH + H+ (R03815, EC 1.8.1.4). Catalysed by dihydrolipoyl dehydrogenase: GWK48_01355, GWK48_03675, GWK48_03870, GWK48_09815.
(4) From the substrate of step 2: Glycine + Tetrahydrofolate <=> Ammonia + 5,10-Methylenetetrahydrofolate. Glycine + Tetrahydrofolate + NAD+ <=> 5,10-Methylenetetrahydrofolate + Ammonia + CO2 + NADH + H+ (R01221, EC 1.4.1.27). Catalysed by glycine cleavage system P protein (glycine dehydrogenase) subunit 1: GWK48_01935; glycine cleavage system P protein (glycine dehydrogenase) subunit 2: GWK48_01940; dihydrolipoyl dehydrogenase: GWK48_01355, GWK48_03675, GWK48_03870, GWK48_09815; glycine cleavage system T protein (aminomethyltransferase): gcvT; glycine cleavage system H protein: GWK48_01020, GWK48_01445, gcvH (GWK48_01925).

[Reaction sequence 21]
(1) 3-Methyl-2-oxobutanoic acid + Acetyl-CoA <=> alpha-Isopropylmalate. alpha-Isopropylmalate + CoA <=> Acetyl-CoA + 3-Methyl-2-oxobutanoic acid + H2O (R01213, EC 2.3.3.13). Catalysed by 2-isopropylmalate synthase: lysS (GWK48_02435), GWK48_04150, GWK48_09265.

This pathway is Metabolic pathways - Metallosphaera tengchongensis.
KEGG pathway mten01100
Class: Pathway map
